Reactions with no subsystem in Modestobacter italicus (part 2 of 2)
Subsystem of KBase model GCF_000306785.1, a genome-scale metabolic model of Modestobacter italicus. It holds 232 reactions and 260 genes.

107. 14-methyl-3-hydroxy-hexa-decanoyl-ACP hydro-lyase, EC 4.2.1.0
   14-methyl-3-hydroxy-hexa-decanoyl-ACP -> H2O + 14-methyl-trans-hexa-dec-2-enoyl-ACP  (cytosol)

108. 14-methyl-trans-hexa-dec-2-enoyl-ACP:NADP+ oxidoreductase (A-specific), EC 1.3.1.0
   NADPH + H+ + 14-methyl-trans-hexa-dec-2-enoyl-ACP -> NADP + 14-methyl-hexa-decanoyl-ACP  (cytosol)
   Genes: MODMU_RS15500 and MODMU_RS08445

109. 14-methyl-trans-hexa-dec-2-enoyl-ACP:NAD+ oxidoreductase (A-specific), EC 1.3.1.0
   NADH + H+ + 14-methyl-trans-hexa-dec-2-enoyl-ACP -> NAD + 14-methyl-hexa-decanoyl-ACP  (cytosol)
   Genes: MODMU_RS09920

110. 12-methyl-trans-tetra-dec-2-enoyl-ACP:NADP+ oxidoreductase (A-specific), EC 1.3.1.0
   NADPH + H+ + 12-methyl-trans-tetra-dec-2-enoyl-ACP -> NADP + 12-methyl-tetra-decanoyl-ACP  (cytosol)
   Genes: MODMU_RS15500 and MODMU_RS08445

111. 10-methyl-trans-dodec-2-enoyl-ACP:NAD+ oxidoreductase (A-specific), EC 1.3.1.0
   NADH + H+ + 10-methyl-trans-dodec-2-enoyl-ACP -> NAD + 10-methyl-dodecanoyl-ACP  (cytosol)
   Genes: MODMU_RS09920

112. 8-methyl-trans-dec-2-enoyl-ACP:NADP+ oxidoreductase (A-specific), EC 1.3.1.0
   NADPH + H+ + 8-methyl-trans-dec-2-enoyl-ACP -> NADP + 8-methyl-decanoyl-ACP  (cytosol)
   Genes: MODMU_RS15500 and MODMU_RS08445

113. 6-methyl-trans-oct-2-enoyl-ACP:NADP+ oxidoreductase (A-specific), EC 1.3.1.0
   NADPH + H+ + 6-methyl-trans-oct-2-enoyl-ACP -> NADP + 6-methyl-octanoyl-ACP  (cytosol)
   Genes: MODMU_RS15500 and MODMU_RS08445

114. 4-methyl-trans-hex-2-enoyl-ACP:NAD+ oxidoreductase (A-specific), EC 1.3.1.0
   NADH + H+ + 4-methyl-trans-hex-2-enoyl-ACP -> NAD + 4-methyl-hexanoyl-ACP  (cytosol)
   Genes: MODMU_RS09920

115. isohexadecanoyl-lipoteichoic acid synthesis (n=24), linked, unsubstituted, EC 2.7.8.12
   24 CDPglycerol + Diglucosyl-1,2 diisohexadecanoylglycerol <-> 24 CMP + 24 H+ + Isohexadecanoyllipoteichoic acid (n=24), linked, unsubstituted  (cytosol)
   Genes: MODMU_RS09460

116. isohexadecanoyl-lipoteichoic acid synthesis (n=24), linked, N-acetylglucosamine substituted, EC 2.7.8.-
   24 UDP-N-acetylglucosamine + Isohexadecanoyllipoteichoic acid (n=24), linked, unsubstituted <-> 24 UDP + Isohexadecanoyllipoteichoic acid (n=24), linked, N-acetyl-D-glucosamine  (cytosol)
   Genes: MODMU_RS21495

117. citrate hydroxymutase, EC 4.2.1.3
   Citrate <-> Isocitrate  (cytosol)
   Genes: MODMU_RS17140

118. (S,S)-Butane-2,3-diol:NAD+ oxidoreductase
   NAD + (S,S)-2,3-Butanediol <-> NADH + H+ + (S)-Acetoin  (cytosol)
   Genes: MODMU_RS13960

119. DNA replication
   -> DNA replication  (cytosol)
   Genes: MODMU_RS21225 and MODMU_RS20925 and MODMU_RS22920 and MODMU_RS26535 and MODMU_RS26530 and MODMU_RS08335 and MODMU_RS16600 and MODMU_RS15095 and MODMU_RS00115 and MODMU_RS03325 and MODMU_RS15090 and MODMU_RS16390 and MODMU_RS15760 and MODMU_RS06720 and MODMU_RS02665 and MODMU_RS26375 and MODMU_RS03345 and MODMU_RS17560 and MODMU_RS00110 and MODMU_RS10995

120. rxn12008, EC 2.5.1.-
   Isopentenyldiphosphate + all-trans-Heptaprenyl diphosphate -> PPi + H+ + Farnesylfarnesylgeraniol  (cytosol)
   Genes: MODMU_RS23490

121. (E)-octaprenyl-diphosphate:isopentenyl-diphosphate octaprenyltranstransferase, EC 2.5.1.-, 2.5.1.84, 2.5.1.85
   Isopentenyldiphosphate + Farnesylfarnesylgeraniol -> PPi + H+ + Solanesyl diphosphate  (cytosol)
   Genes: MODMU_RS23490

122. aminopeptidase, EC 3.4.13.18
   H2O + gly-asp-L <-> Glycine + L-Aspartate  (cytosol)
   Genes: (MODMU_RS23190 and MODMU_RS21790) or (MODMU_RS05595 and MODMU_RS16945) or MODMU_RS15850 or MODMU_RS07490 or MODMU_RS19030 or MODMU_RS19030

123. Gly-Phe aminopeptidase, EC 3.4.11.2
   H2O + Gly-Phe <-> Glycine + L-Phenylalanine  (cytosol)
   Genes: (MODMU_RS23190 and MODMU_RS21790) or (MODMU_RS05595 and MODMU_RS16945) or MODMU_RS15850 or MODMU_RS07490 or MODMU_RS19030 or MODMU_RS19030

124. aminopeptidase, EC 3.4.13.18
   H2O + L-alanylglycine <-> Glycine + L-Alanine  (cytosol)
   Genes: (MODMU_RS23190 and MODMU_RS21790) or (MODMU_RS05595 and MODMU_RS16945) or MODMU_RS15850 or MODMU_RS07490 or MODMU_RS19030 or MODMU_RS19030

125. Gly-Try aminopeptidase, EC 3.4.11.2
   H2O + Gly-Tyr <-> Glycine + L-Tyrosine  (cytosol)
   Genes: (MODMU_RS23190 and MODMU_RS21790) or (MODMU_RS05595 and MODMU_RS16945) or MODMU_RS15850 or MODMU_RS07490 or MODMU_RS19030 or MODMU_RS19030

126. aminopeptidase, EC 3.4.13.18
   H2O + Gly-Gln <-> Glycine + L-Glutamine  (cytosol)
   Genes: (MODMU_RS23190 and MODMU_RS21790) or (MODMU_RS05595 and MODMU_RS16945) or MODMU_RS15850 or MODMU_RS07490 or MODMU_RS19030 or MODMU_RS19030

127. Gly-Cys aminopeptidase, EC 3.4.11.2
   H2O + Gly-Cys <-> Glycine + L-Cysteine  (cytosol)
   Genes: (MODMU_RS23190 and MODMU_RS21790) or (MODMU_RS05595 and MODMU_RS16945) or MODMU_RS15850 or MODMU_RS07490 or MODMU_RS19030 or MODMU_RS19030

128. methionyl aminopeptidase
   H2O + gly-glu-L <-> L-Glutamate + Glycine  (cytosol)
   Genes: (MODMU_RS23190 and MODMU_RS21790) or (MODMU_RS05595 and MODMU_RS16945) or MODMU_RS15850 or MODMU_RS07490 or MODMU_RS19030 or MODMU_RS19030

129. 10-Formyltetrahydrofolate:L-glutamate ligase (ADP-forming), EC 6.3.2.12, 6.3.2.17
   ATP + L-Glutamate + 10-Formyltetrahydrofolate -> ADP + Phosphate + H+ + 10-Formyl-THF-L-glutamate  (cytosol)
   Genes: MODMU_RS08220

130. methionyl aminopeptidase
   H2O + ala-L-glu-L <-> L-Glutamate + L-Alanine  (cytosol)
   Genes: (MODMU_RS23190 and MODMU_RS21790) or (MODMU_RS05595 and MODMU_RS16945) or MODMU_RS15850 or MODMU_RS07490 or MODMU_RS19030 or MODMU_RS19030

131. 4-Hydroxy-L-glutamate:2-oxoglutarate aminotransferase, EC 2.6.1.23
   2-Oxoglutarate + 4-Hydroxy-L-glutamate <-> L-Glutamate + 4-Hydroxy-2-oxoglutarate  (cytosol)
   Genes: MODMU_RS00835 and MODMU_RS03105 and MODMU_RS04320 and MODMU_RS23390 and MODMU_RS04280 and MODMU_RS10660

132. gamma-glutamyltranspeptidase family protein, EC 2.3.2.2
   L-Glutamate + H+ + L-3-Cyanoalanine -> H2O + CO2 + gamma-Glutamyl-3-aminopropiononitrile  (cytosol)
   Genes: MODMU_RS11580 and MODMU_RS00460

133. methionyl aminopeptidase
   H2O + ala-L-Thr-L <-> L-Alanine + L-Threonine  (cytosol)
   Genes: (MODMU_RS23190 and MODMU_RS21790) or (MODMU_RS05595 and MODMU_RS16945) or MODMU_RS15850 or MODMU_RS07490 or MODMU_RS19030 or MODMU_RS19030

134. aminopeptidase, EC 3.4.13.18
   H2O + Ala-Gln <-> L-Alanine + L-Glutamine  (cytosol)
   Genes: (MODMU_RS23190 and MODMU_RS21790) or (MODMU_RS05595 and MODMU_RS16945) or MODMU_RS15850 or MODMU_RS07490 or MODMU_RS19030 or MODMU_RS19030

135. aminopeptidase, EC 3.4.13.18
   H2O + ala-L-asp-L <-> L-Alanine + L-Aspartate  (cytosol)
   Genes: (MODMU_RS23190 and MODMU_RS21790) or (MODMU_RS05595 and MODMU_RS16945) or MODMU_RS15850 or MODMU_RS07490 or MODMU_RS19030 or MODMU_RS19030

136. aminopeptidase, EC 3.4.13.18
   H2O + Ala-His <-> L-Alanine + L-Histidine  (cytosol)
   Genes: (MODMU_RS23190 and MODMU_RS21790) or (MODMU_RS05595 and MODMU_RS16945) or MODMU_RS15850 or MODMU_RS07490 or MODMU_RS19030 or MODMU_RS19030

137. methionyl aminopeptidase
   H2O + H+ + met-L-ala-L <-> L-Alanine + L-Methionine  (cytosol)
   Genes: (MODMU_RS23190 and MODMU_RS21790) or (MODMU_RS05595 and MODMU_RS16945) or MODMU_RS15850 or MODMU_RS07490 or MODMU_RS19030 or MODMU_RS19030

138. aminopeptidase, EC 3.4.13.18
   H2O + Gly-Met <-> Glycine + L-Methionine  (cytosol)
   Genes: (MODMU_RS23190 and MODMU_RS21790) or (MODMU_RS05595 and MODMU_RS16945) or MODMU_RS15850 or MODMU_RS07490 or MODMU_RS19030 or MODMU_RS19030

139. Gly-Leu aminopeptidase, EC 3.4.11.2
   H2O + Gly-Leu <-> Glycine + L-Leucine  (cytosol)
   Genes: (MODMU_RS23190 and MODMU_RS21790) or (MODMU_RS05595 and MODMU_RS16945) or MODMU_RS15850 or MODMU_RS07490 or MODMU_RS19030 or MODMU_RS19030

140. methionyl aminopeptidase
   H2O + gly-asn-L <-> Glycine + L-Asparagine  (cytosol)
   Genes: (MODMU_RS23190 and MODMU_RS21790) or (MODMU_RS05595 and MODMU_RS16945) or MODMU_RS15850 or MODMU_RS07490 or MODMU_RS19030 or MODMU_RS19030

141. 14-methyl-trans-pentadec-2-enoyl-ACP:NADP+ oxidoreductase (A-specific), EC 1.3.1.0
   NADPH + H+ + 14-methyl-trans-pentadec-2-enoyl-ACP -> NADP + 14-methyl-pentadecanoyl-ACP  (cytosol)
   Genes: MODMU_RS15500 and MODMU_RS08445

142. 10-methyl-trans-undec-2-enoyl-ACP:NADP+ oxidoreductase (A-specific), EC 1.3.1.0
   NADPH + H+ + 10-methyl-trans-undec-2-enoyl-ACP -> NADP + 10-methyl-undecanoyl-ACP  (cytosol)
   Genes: MODMU_RS15500 and MODMU_RS08445

143. 10-methyl-undecanoyl-ACP:malonyl-[acyl-carrier-protein] C-acyltransferase (decarboxylating), EC 2.3.1.0
   Malonyl-acyl-carrierprotein- + 10-methyl-undecanoyl-ACP -> CO2 + ACP + 12-methyl-3-oxo-tridecanoyl-ACP  (cytosol)
   Genes: MODMU_RS11825 and MODMU_RS08830 and MODMU_RS08840

144. 12-methyl-3-oxo-tridecanoyl-ACP:NADP+ oxidoreductase, EC 1.1.1.0
   NADPH + H+ + 12-methyl-3-oxo-tridecanoyl-ACP <-> NADP + 12-methyl-3-hydroxy-tridecanoyl-ACP  (cytosol)
   Genes: MODMU_RS00500 and MODMU_RS10640 and MODMU_RS24820 and MODMU_RS10965 and MODMU_RS15335 and MODMU_RS14085 and MODMU_RS25545 and MODMU_RS10145 and MODMU_RS19020 and MODMU_RS19765 and MODMU_RS09915 and MODMU_RS17495 and MODMU_RS11490 and MODMU_RS14285 and MODMU_RS19865 and MODMU_RS14090 and MODMU_RS17425 and MODMU_RS06295 and MODMU_RS06455 and MODMU_RS17145 and MODMU_RS05360 and MODMU_RS25550 and MODMU_RS03560 and MODMU_RS20170 and MODMU_RS01605 and MODMU_RS02555 and MODMU_RS01805 and MODMU_RS05830 and MODMU_RS25125 and MODMU_RS25380 and MODMU_RS19885 and MODMU_RS13605 and MODMU_RS07250 and MODMU_RS16335 and MODMU_RS10960 and MODMU_RS14620 and MODMU_RS17025

145. NAD kinase (dTTP), EC 2.7.1.23
   NAD + TTP <-> NADP + H+ + dTDP  (cytosol)
   Genes: MODMU_RS07095 and MODMU_RS15220

146. methionyl aminopeptidase
   H2O + gly-pro-L -> Glycine + L-Proline  (cytosol)
   Genes: (MODMU_RS23190 and MODMU_RS21790) or (MODMU_RS05595 and MODMU_RS16945) or MODMU_RS15850 or MODMU_RS07490 or MODMU_RS19030 or MODMU_RS19030

147. (S)-2-methylbutanoyl-CoA:oxygen 2,3-oxidoreductase, EC 1.3.99.2
   O2 + 2 2-Methylbutyryl-CoA -> 2 H2O + 2 Tiglyl-CoA  (cytosol)
   Genes: (MODMU_RS08710 and MODMU_RS20380 and MODMU_RS22450 and MODMU_RS06835) or MODMU_RS25180

148. FACOAL150(anteiso), EC 6.2.1.3
   ATP + CoA + fa4 -> PPi + AMP + fa4coa  (cytosol)
   Genes: MODMU_RS19755 and MODMU_RS01795 and MODMU_RS17125 and MODMU_RS02540 and MODMU_RS10635 and MODMU_RS01215 and MODMU_RS01955 and MODMU_RS01520 and MODMU_RS14120 and MODMU_RS19900 and MODMU_RS15260 and MODMU_RS00330 and MODMU_RS01840 and MODMU_RS25750 and MODMU_RS04005 and MODMU_RS26965 and MODMU_RS06075 and MODMU_RS23700 and MODMU_RS16805

149. 8-methyl-trans-non-2-enoyl-ACP:NADP+ oxidoreductase (A-specific), EC 1.3.1.0
   NADPH + H+ + 8-methyl-trans-non-2-enoyl-ACP -> NADP + 8-methyl-nonanoyl-ACP  (cytosol)
   Genes: MODMU_RS15500 and MODMU_RS08445

150. 8-methyl-nonanoyl-ACP:malonyl-[acyl-carrier-protein] C-acyltransferase (decarboxylating), EC 2.3.1.0
   Malonyl-acyl-carrierprotein- + 8-methyl-nonanoyl-ACP -> CO2 + ACP + 10-methyl-3-oxo-undecanoyl-ACP  (cytosol)
   Genes: MODMU_RS11825 and MODMU_RS08830 and MODMU_RS08840

151. 10-methyl-3-oxo-undecanoyl-ACP:NADP+ oxidoreductase, EC 1.1.1.0
   NADPH + H+ + 10-methyl-3-oxo-undecanoyl-ACP <-> NADP + 10-methyl-3-hydroxy-undecanoyl-ACP  (cytosol)
   Genes: MODMU_RS00500 and MODMU_RS10640 and MODMU_RS24820 and MODMU_RS10965 and MODMU_RS14085 and MODMU_RS25545 and MODMU_RS15335 and MODMU_RS10145 and MODMU_RS19020 and MODMU_RS19765 and MODMU_RS09915 and MODMU_RS17495 and MODMU_RS11490 and MODMU_RS14285 and MODMU_RS19865 and MODMU_RS14090 and MODMU_RS17425 and MODMU_RS06295 and MODMU_RS06455 and MODMU_RS17145 and MODMU_RS05360 and MODMU_RS25550 and MODMU_RS03560 and MODMU_RS20170 and MODMU_RS01605 and MODMU_RS02555 and MODMU_RS01805 and MODMU_RS05830 and MODMU_RS25125 and MODMU_RS25380 and MODMU_RS19885 and MODMU_RS13605 and MODMU_RS07250 and MODMU_RS16335 and MODMU_RS10960 and MODMU_RS14620 and MODMU_RS17025

152. 6-methyl-trans-hept-2-enoyl-ACP:NADP+ oxidoreductase (A-specific), EC 1.3.1.0
   NADPH + H+ + 6-methyl-trans-hept-2-enoyl-ACP -> NADP + 6-methyl-heptanoyl-ACP  (cytosol)
   Genes: MODMU_RS15500 and MODMU_RS08445

153. 6-methyl-heptanoyl-ACP:malonyl-[acyl-carrier-protein] C-acyltransferase (decarboxylating), EC 2.3.1.0
   Malonyl-acyl-carrierprotein- + 6-methyl-heptanoyl-ACP -> CO2 + ACP + 8-methyl-3-oxo-nonanoyl-ACP  (cytosol)
   Genes: MODMU_RS11825 and MODMU_RS08830 and MODMU_RS08840

154. 8-methyl-3-oxo-nonanoyl-ACP:NADP+ oxidoreductase, EC 1.1.1.0
   NADPH + H+ + 8-methyl-3-oxo-nonanoyl-ACP <-> NADP + 8-methyl-3-hydroxy-nonanoyl-ACP  (cytosol)
   Genes: MODMU_RS00500 and MODMU_RS10640 and MODMU_RS15335 and MODMU_RS24820 and MODMU_RS14085 and MODMU_RS25545 and MODMU_RS10965 and MODMU_RS10145 and MODMU_RS19020 and MODMU_RS19765 and MODMU_RS09915 and MODMU_RS17495 and MODMU_RS11490 and MODMU_RS14285 and MODMU_RS19865 and MODMU_RS14090 and MODMU_RS06455 and MODMU_RS06295 and MODMU_RS17425 and MODMU_RS17145 and MODMU_RS05360 and MODMU_RS25550 and MODMU_RS03560 and MODMU_RS20170 and MODMU_RS01605 and MODMU_RS01805 and MODMU_RS02555 and MODMU_RS05830 and MODMU_RS25125 and MODMU_RS19885 and MODMU_RS25380 and MODMU_RS13605 and MODMU_RS07250 and MODMU_RS16335 and MODMU_RS10960 and MODMU_RS14620 and MODMU_RS17025

155. NCAIR synthetase and NCAIR mutase
   ATP + H2CO3 + AIR -> ADP + Phosphate + H+ + 5'-Phosphoribosyl-4-carboxy-5-aminoimidazole  (cytosol)
   Genes: MODMU_RS22455 and MODMU_RS22460

156. 14-methyl-trans-pentadec-2-enoyl-ACP:NAD+ oxidoreductase (A-specific), EC 1.3.1.0
   NADH + H+ + 14-methyl-trans-pentadec-2-enoyl-ACP -> NAD + 14-methyl-pentadecanoyl-ACP  (cytosol)
   Genes: MODMU_RS09920

157. isoheptadecanoyl-lipoteichoic acid synthesis (n=24), linked, unsubstituted, EC 2.7.8.12
   24 CDPglycerol + Diglucosyl-1,2 diisoheptadecanoylglycerol <-> 24 CMP + 24 H+ + Isoheptadecanoyllipoteichoic acid (n=24), linked, unsubstituted  (cytosol)
   Genes: MODMU_RS09460

158. isoheptadecanoyl-lipoteichoic acid synthesis (n=24), linked, N-acetylglucosamine substituted, EC 2.7.8.-
   24 UDP-N-acetylglucosamine + Isoheptadecanoyllipoteichoic acid (n=24), linked, unsubstituted <-> 24 UDP + Isoheptadecanoyllipoteichoic acid (n=24), linked, N-acetyl-D-glucosamine  (cytosol)
   Genes: MODMU_RS21495

159. Acetyl-CoA:carbon-dioxide ligase (ADP-forming), EC 6.4.1.2
   Acetyl-CoA + Carboxybiotin-carboxyl-carrier protein -> Malonyl-CoA + Holo-[carboxylase]  (cytosol)
   Genes: MODMU_RS04470 and MODMU_RS22550 and MODMU_RS00775

160. 10-methyl-trans-undec-2-enoyl-ACP:NAD+ oxidoreductase (A-specific), EC 1.3.1.0
   NADH + H+ + 10-methyl-trans-undec-2-enoyl-ACP -> NAD + 10-methyl-undecanoyl-ACP  (cytosol)
   Genes: MODMU_RS09920

161. 6-methyl-trans-hept-2-enoyl-ACP:NAD+ oxidoreductase (A-specific), EC 1.3.1.0
   NADH + H+ + 6-methyl-trans-hept-2-enoyl-ACP -> NAD + 6-methyl-heptanoyl-ACP  (cytosol)
   Genes: MODMU_RS09920

162. stearoyl-lipoteichoic acid synthesis (n=24), linked, unsubstituted, EC 2.7.8.12
   24 CDPglycerol + Diglucosyl-1,2 distearoylglycerol <-> 24 CMP + 24 H+ + Stearoyllipoteichoic acid (n=24), linked, unsubstituted  (cytosol)
   Genes: MODMU_RS09460

163. stearoyl-lipoteichoic acid synthesis (n=24), linked, N-acetylglucosamine substituted, EC 2.7.8.-
   24 UDP-N-acetylglucosamine + Stearoyllipoteichoic acid (n=24), linked, unsubstituted <-> 24 UDP + Stearoyllipoteichoic acid (n=24), linked, N-acetyl-D-glucosamine  (cytosol)
   Genes: MODMU_RS21495

164. guanylate kinase (GMP:dATP)
   H+ + dATP + GMP <-> GDP + dADP  (cytosol)
   Genes: MODMU_RS15780

165. Isomaltose 6-alpha-D-glucanohydrolase, EC 3.2.1.10
   H2O + Brachiose -> 2 D-Glucose  (cytosol)
   Genes: MODMU_RS26060

166. D-glucose aldose-ketose-isomerase, EC 5.3.1.5
   D-Glucose <-> D-Fructose  (cytosol)
   Genes: MODMU_RS15050

167. ATP:D-fructose 6-phosphotransferase, EC 2.7.1.1, 2.7.1.4
   ATP + D-Fructose <-> ADP + H+ + D-fructose-6-phosphate  (cytosol)
   Genes: MODMU_RS10650 and MODMU_RS11895

168. D-mannose-6-phosphate aldose-ketose-isomerase, EC 5.3.1.8
   D-mannose-6-phosphate <-> D-fructose-6-phosphate  (cytosol)
   Genes: MODMU_RS10165 and MODMU_RS22180 and MODMU_RS07055

169. D-glucose-6-phosphate aldose-ketose-isomerase, EC 5.3.1.9
   D-glucose-6-phosphate <-> D-fructose-6-phosphate  (cytosol)
   Genes: MODMU_RS20425

170. beta-glucosidase (methyl-alpha-D-glucoside), EC 3.2.1.21
   H2O + alpha-Methyl-D-glucoside <-> D-Glucose + Methanol  (cytosol)
   Genes: MODMU_RS14590 and MODMU_RS15080 and MODMU_RS13205 and MODMU_RS02755 and MODMU_RS10600 and MODMU_RS20375 and MODMU_RS14255 and MODMU_RS13125

171. beta-glucosidase, EC 3.2.1.21
   H2O + beta-Methylglucoside <-> D-Glucose + Methanol  (cytosol)
   Genes: MODMU_RS14590 and MODMU_RS13205 and MODMU_RS15080 and MODMU_RS10600 and MODMU_RS02755 and MODMU_RS20375 and MODMU_RS14255 and MODMU_RS13125

172. RNA transcription
   -> RNA transcription  (cytosol)
   Genes: MODMU_RS18595 and MODMU_RS23350 and MODMU_RS20945 and MODMU_RS26435 and MODMU_RS26515 and MODMU_RS23345 and MODMU_RS20845 and MODMU_RS21245 and MODMU_RS23160 and MODMU_RS20665

173. Ferrocytochrome-c:oxygen oxidoreductase, EC 1.7.2.1, 1.9.3.1
   O2 + 4 H+ + 4 Cytochrome c2+ <-> 2 H2O + 4 Cytochrome c3+  (cytosol)
   Genes: MODMU_RS16880 or (MODMU_RS06655 and MODMU_RS11140) or MODMU_RS16850

174. aldehyde dehydrogenase (aminoacetaldehyde, NAD)
   H2O + NAD + Aminoacetaldehyde -> NADH + Glycine + 2 H+  (cytosol)
   Genes: MODMU_RS22740 and MODMU_RS13715 and MODMU_RS22735 and MODMU_RS20120 and MODMU_RS14030

175. aminopeptidase, EC 3.4.13.18
   H2O + Ala-Leu -> L-Alanine + L-Leucine  (cytosol)
   Genes: (MODMU_RS23190 and MODMU_RS21790) or (MODMU_RS05595 and MODMU_RS16945) or MODMU_RS15850 or MODMU_RS07490 or MODMU_RS19030 or MODMU_RS19030

176. isotetradecanoyl-lipoteichoic acid synthesis (n=24), linked, unsubstituted, EC 2.7.8.12
   24 CDPglycerol + Diglucosyl-1,2 diisotetradecanoylglycerol <-> 24 CMP + 24 H+ + Isotetradecanoyllipoteichoic acid (n=24), linked, unsubstituted  (cytosol)
   Genes: MODMU_RS09460

177. isotetradecanoyl-lipoteichoic acid synthesis (n=24), linked, N-acetylglucosamine substituted, EC 2.7.8.-
   24 UDP-N-acetylglucosamine + Isotetradecanoyllipoteichoic acid (n=24), linked, unsubstituted <-> 24 UDP + Isotetradecanoyllipoteichoic acid (n=24), linked, N-acetyl-D-glucosamine  (cytosol)
   Genes: MODMU_RS21495

178. FACOAL170(anteiso), EC 6.2.1.3
   ATP + CoA + fa12 -> PPi + AMP + fa12coa  (cytosol)
   Genes: MODMU_RS19755 and MODMU_RS10635 and MODMU_RS01215 and MODMU_RS01520 and MODMU_RS17125 and MODMU_RS01795 and MODMU_RS01955 and MODMU_RS02540 and MODMU_RS14120 and MODMU_RS19900 and MODMU_RS15260 and MODMU_RS01840 and MODMU_RS00330 and MODMU_RS04005 and MODMU_RS25750 and MODMU_RS26965 and MODMU_RS06075 and MODMU_RS23700 and MODMU_RS16805

179. Protein biosynthesis
   -> Protein biosynthesis  (cytosol)
   Genes: MODMU_RS15280 and MODMU_RS15365 and MODMU_RS12375 and MODMU_RS03595 and MODMU_RS23295 and MODMU_RS23175 and MODMU_RS23240 and MODMU_RS23210 and MODMU_RS26370 and MODMU_RS23255 and MODMU_RS15340 and MODMU_RS16990 and MODMU_RS23225 and MODMU_RS26520 and MODMU_RS01420 and MODMU_RS23165 and MODMU_RS23170 and MODMU_RS23980 and MODMU_RS23265 and MODMU_RS23250 and MODMU_RS23260 and MODMU_RS23270 and MODMU_RS21525 and MODMU_RS23325 and MODMU_RS23320 and MODMU_RS25500 and MODMU_RS23285 and MODMU_RS23235 and MODMU_RS20770 and MODMU_RS22810 and MODMU_RS21200 and MODMU_RS03490 and MODMU_RS20835 and MODMU_RS23290 and MODMU_RS21555 and MODMU_RS21210 and MODMU_RS20860 and MODMU_RS23300 and MODMU_RS23280 and MODMU_RS08265 and MODMU_RS26365 and MODMU_RS15930 and MODMU_RS23220 and MODMU_RS23410 and MODMU_RS23245 and MODMU_RS15370 and MODMU_RS15745 and MODMU_RS16425 and MODMU_RS21105 and MODMU_RS15345 and MODMU_RS04555 and MODMU_RS23180 and MODMU_RS23305 and MODMU_RS23215 and MODMU_RS23095 and MODMU_RS08345 and MODMU_RS21215 and MODMU_RS16040 and MODMU_RS15900 and MODMU_RS23365 and MODMU_RS23355 and MODMU_RS23275 and MODMU_RS23100 and MODMU_RS08260 and MODMU_RS20585 and MODMU_RS15940 and MODMU_RS23230 and MODMU_RS08215 and MODMU_RS03665 and MODMU_RS20950 and MODMU_RS23205 and MODMU_RS23360 and MODMU_RS26380

180. Octodecanoyl-ACP:NADP+ oxidoreductase (A-specific), EC 1.3.1.0
   NADPH + H+ + trans-Octodec-2-enoyl-ACP -> NADP + Octodecanoyl-ACP  (cytosol)
   Genes: MODMU_RS15500 and MODMU_RS08445

181. 4-methyl-trans-pent-2-enoyl-ACP:NADP+ oxidoreductase (A-specific), EC 1.3.1.0
   NADPH + H+ + 4-methyl-trans-pent-2-enoyl-ACP -> NADP + 4-methyl-pentanoyl-ACP  (cytosol)
   Genes: MODMU_RS15500 and MODMU_RS08445

182. 4-methyl-pentanoyl-ACP:malonyl-[acyl-carrier-protein] C-acyltransferase (decarboxylating), EC 2.3.1.0
   Malonyl-acyl-carrierprotein- + 4-methyl-pentanoyl-ACP -> CO2 + ACP + 6-methyl-3-oxo-heptanoyl-ACP  (cytosol)
   Genes: MODMU_RS11825 and MODMU_RS08830 and MODMU_RS08840

183. 6-methyl-3-oxo-heptanoyl-ACP:NADP+ oxidoreductase, EC 1.1.1.0
   NADPH + H+ + 6-methyl-3-oxo-heptanoyl-ACP <-> NADP + 6-methyl-3-hydroxy-heptanoyl-ACP  (cytosol)
   Genes: MODMU_RS00500 and MODMU_RS10640 and MODMU_RS15335 and MODMU_RS10965 and MODMU_RS24820 and MODMU_RS14085 and MODMU_RS25545 and MODMU_RS10145 and MODMU_RS19020 and MODMU_RS19765 and MODMU_RS09915 and MODMU_RS17495 and MODMU_RS11490 and MODMU_RS14285 and MODMU_RS19865 and MODMU_RS14090 and MODMU_RS17425 and MODMU_RS06295 and MODMU_RS06455 and MODMU_RS17145 and MODMU_RS05360 and MODMU_RS25550 and MODMU_RS03560 and MODMU_RS20170 and MODMU_RS01605 and MODMU_RS02555 and MODMU_RS01805 and MODMU_RS05830 and MODMU_RS25125 and MODMU_RS25380 and MODMU_RS19885 and MODMU_RS13605 and MODMU_RS07250 and MODMU_RS16335 and MODMU_RS10960 and MODMU_RS14620 and MODMU_RS17025

184. 12-methyl-trans-tridec-2-enoyl-ACP:NADP+ oxidoreductase (A-specific), EC 1.3.1.0
   NADPH + H+ + 12-methyl-trans-tridec-2-enoyl-ACP -> NADP + 12-methyl-tridecanoyl-ACP  (cytosol)
   Genes: MODMU_RS15500 and MODMU_RS08445

185. 12-methyl-tridecanoyl-ACP:malonyl-[acyl-carrier-protein] C-acyltransferase (decarboxylating), EC 2.3.1.0
   Malonyl-acyl-carrierprotein- + 12-methyl-tridecanoyl-ACP -> CO2 + ACP + 14-methyl-3-oxo-pentadecanoyl-ACP  (cytosol)
   Genes: MODMU_RS11825 and MODMU_RS08830 and MODMU_RS08840

186. 14-methyl-3-oxo-pentadecanoyl-ACP:NADP+ oxidoreductase, EC 1.1.1.0
   NADPH + H+ + 14-methyl-3-oxo-pentadecanoyl-ACP <-> NADP + 14-methyl-3-hydroxy-pentadecanoyl-ACP  (cytosol)
   Genes: MODMU_RS00500 and MODMU_RS10640 and MODMU_RS24820 and MODMU_RS15335 and MODMU_RS14085 and MODMU_RS25545 and MODMU_RS10965 and MODMU_RS10145 and MODMU_RS19020 and MODMU_RS19765 and MODMU_RS09915 and MODMU_RS17495 and MODMU_RS11490 and MODMU_RS14285 and MODMU_RS19865 and MODMU_RS14090 and MODMU_RS06455 and MODMU_RS17425 and MODMU_RS06295 and MODMU_RS17145 and MODMU_RS05360 and MODMU_RS25550 and MODMU_RS03560 and MODMU_RS20170 and MODMU_RS01605 and MODMU_RS01805 and MODMU_RS02555 and MODMU_RS05830 and MODMU_RS25125 and MODMU_RS25380 and MODMU_RS19885 and MODMU_RS13605 and MODMU_RS07250 and MODMU_RS16335 and MODMU_RS10960 and MODMU_RS14620 and MODMU_RS17025

187. acyl-CoA dehydrogenase (decanoyl-CoA)
   NADH + H+ + (2E)-Decenoyl-CoA -> NAD + Decanoyl-CoA  (cytosol)
   Genes: MODMU_RS08710 and MODMU_RS20380 and MODMU_RS22450 and MODMU_RS06835

188. Maltodextrin glucosidase (dextrin)
   5 H2O + Dextrin -> 6 D-Glucose  (cytosol)
   Genes: MODMU_RS26060

189. 2-Acetolactate methylmutase, EC 5.4.99.3
   ALCTT <-> 2-Oxo-3-hydroxyisovalerate  (cytosol)
   Genes: MODMU_RS21150

190. 3-Oxooctodecanoyl-ACP:malonyl-[acyl-carrier-protein] C-acyltransferase (decarboxylating), EC 2.3.1.0
   hexadecanoyl-acp + Malonyl-acyl-carrierprotein- -> CO2 + ACP + 3-Oxooctodecanoyl-ACP  (cytosol)
   Genes: MODMU_RS11825 and MODMU_RS08830 and MODMU_RS08840

191. 3-Hydroxyoctodecanoyl-ACP:NADP+ oxidoreductase, EC 1.1.1.0
   NADPH + H+ + 3-Oxooctodecanoyl-ACP <-> NADP + 3-Hydroxyoctodecanoyl-ACP  (cytosol)
   Genes: MODMU_RS00500 and MODMU_RS10640 and MODMU_RS24820 and MODMU_RS10965 and MODMU_RS15335 and MODMU_RS14085 and MODMU_RS25545 and MODMU_RS10145 and MODMU_RS19020 and MODMU_RS19765 and MODMU_RS09915 and MODMU_RS17495 and MODMU_RS11490 and MODMU_RS14285 and MODMU_RS19865 and MODMU_RS14090 and MODMU_RS17425 and MODMU_RS06295 and MODMU_RS06455 and MODMU_RS17145 and MODMU_RS05360 and MODMU_RS25550 and MODMU_RS03560 and MODMU_RS20170 and MODMU_RS01605 and MODMU_RS02555 and MODMU_RS01805 and MODMU_RS05830 and MODMU_RS25125 and MODMU_RS19885 and MODMU_RS25380 and MODMU_RS13605 and MODMU_RS07250 and MODMU_RS16335 and MODMU_RS10960 and MODMU_RS14620 and MODMU_RS17025

192. rxn04132
   H2O + 5-Hydroxyisourate -> CO2 + H+ + (R)-Allantoin  (cytosol)

193. anteisopentadecanoyl-lipoteichoic acid synthesis (n=24), linked, unsubstituted, EC 2.7.8.12
   24 CDPglycerol + Diglucosyl-1,2 dianteisopentadecanoylglycerol <-> 24 CMP + 24 H+ + Anteisopentadecanoyllipoteichoic acid (n=24), linked, unsubstituted  (cytosol)
   Genes: MODMU_RS09460

194. anteisopentadecanoyl-lipoteichoic acid synthesis (n=24), linked, N-acetylglucosamine substituted, EC 2.7.8.-
   24 UDP-N-acetylglucosamine + Anteisopentadecanoyllipoteichoic acid (n=24), linked, unsubstituted <-> 24 UDP + Anteisopentadecanoyllipoteichoic acid (n=24), linked, N-acetyl-D-glucosamine  (cytosol)
   Genes: MODMU_RS21495

195. anteisoheptadecanoyl-lipoteichoic acid synthesis (n=24), linked, unsubstituted, EC 2.7.8.12
   24 CDPglycerol + Diglucosyl-1,2 dianteisoheptadecanoylglycerol <-> 24 CMP + 24 H+ + Anteisoheptadecanoyllipoteichoic acid (n=24), linked, unsubstituted  (cytosol)
   Genes: MODMU_RS09460

196. anteisoheptadecanoyl-lipoteichoic acid synthesis (n=24), linked, N-acetylglucosamine substituted, EC 2.7.8.-
   24 UDP-N-acetylglucosamine + Anteisoheptadecanoyllipoteichoic acid (n=24), linked, unsubstituted <-> 24 UDP + Anteisoheptadecanoyllipoteichoic acid (n=24), linked, N-acetyl-D-glucosamine  (cytosol)
   Genes: MODMU_RS21495

197. sulphite reductase, EC 1.8.7.1
   3 H2O + H2S + 3 Oxidizedferredoxin <-> 6 H+ + Sulfite + 3 Reducedferredoxin  (cytosol)
   Genes: MODMU_RS05405

198. FACOAL140(ISO), EC 6.2.1.3
   ATP + CoA + fa1 -> PPi + AMP + fa1coa  (cytosol)
   Genes: MODMU_RS19755 and MODMU_RS10635 and MODMU_RS01215 and MODMU_RS01520 and MODMU_RS02540 and MODMU_RS01795 and MODMU_RS17125 and MODMU_RS01955 and MODMU_RS14120 and MODMU_RS19900 and MODMU_RS15260 and MODMU_RS01840 and MODMU_RS00330 and MODMU_RS04005 and MODMU_RS25750 and MODMU_RS26965 and MODMU_RS06075 and MODMU_RS23700 and MODMU_RS16805

199. 4-methyl-trans-pent-2-enoyl-ACP:NAD+ oxidoreductase (A-specific), EC 1.3.1.0
   NADH + H+ + 4-methyl-trans-pent-2-enoyl-ACP -> NAD + 4-methyl-pentanoyl-ACP  (cytosol)
   Genes: MODMU_RS09920

200. 12-methyl-trans-tridec-2-enoyl-ACP:NAD+ oxidoreductase (A-specific), EC 1.3.1.0
   NADH + H+ + 12-methyl-trans-tridec-2-enoyl-ACP -> NAD + 12-methyl-tridecanoyl-ACP  (cytosol)
   Genes: MODMU_RS09920

201. Glycerone phosphate phosphohydrolase (alkaline optimum), EC 3.1.3.1, 3.1.3.2
   H2O + Glycerone-phosphate -> Phosphate + Glycerone  (cytosol)
   Genes: MODMU_RS09155 and MODMU_RS13560 and MODMU_RS19965

202. 4a-hydroxytetrahydrobiopterin hydro-lyase, EC 4.2.1.96
   4a-Hydroxytetrahydrobiopterin <-> H2O + Dihydrobiopterin  (cytosol)
   Genes: MODMU_RS05395

203. FACOAL170(ISO), EC 6.2.1.3
   ATP + CoA + fa11 -> PPi + AMP + fa11coa  (cytosol)
   Genes: MODMU_RS19755 and MODMU_RS10635 and MODMU_RS01215 and MODMU_RS01520 and MODMU_RS17125 and MODMU_RS02540 and MODMU_RS01955 and MODMU_RS01795 and MODMU_RS14120 and MODMU_RS19900 and MODMU_RS15260 and MODMU_RS01840 and MODMU_RS00330 and MODMU_RS04005 and MODMU_RS25750 and MODMU_RS26965 and MODMU_RS06075 and MODMU_RS23700 and MODMU_RS16805

204. isopentadecanoyl-lipoteichoic acid synthesis (n=24), linked, unsubstituted, EC 2.7.8.12
   24 CDPglycerol + Diglucosyl-1,2 diisopentadecanoylglycerol <-> 24 CMP + 24 H+ + Isopentadecanoyllipoteichoic acid (n=24), linked, unsubstituted  (cytosol)
   Genes: MODMU_RS09460

205. isopentadecanoyl-lipoteichoic acid synthesis (n=24), linked, N-acetylglucosamine substituted, EC 2.7.8.-
   24 UDP-N-acetylglucosamine + Isopentadecanoyllipoteichoic acid (n=24), linked, unsubstituted <-> 24 UDP + Isopentadecanoyllipoteichoic acid (n=24), linked, N-acetyl-D-glucosamine  (cytosol)
   Genes: MODMU_RS21495

206. FACOAL150(ISO), EC 6.2.1.3
   ATP + CoA + fa3 -> PPi + AMP + fa3coa  (cytosol)
   Genes: MODMU_RS19755 and MODMU_RS10635 and MODMU_RS01215 and MODMU_RS01520 and MODMU_RS01795 and MODMU_RS02540 and MODMU_RS17125 and MODMU_RS01955 and MODMU_RS14120 and MODMU_RS19900 and MODMU_RS15260 and MODMU_RS01840 and MODMU_RS00330 and MODMU_RS04005 and MODMU_RS25750 and MODMU_RS26965 and MODMU_RS06075 and MODMU_RS23700 and MODMU_RS16805

207. Dihydrolipoamide:NAD+ oxidoreductase, EC 1.8.1.4
   NAD + Dihydrolipoamide <-> NADH + H+ + Lipoamide  (cytosol)
   Genes: (MODMU_RS16955 and MODMU_RS07990) or MODMU_RS22590 or MODMU_RS22390

208. 8-methyl-trans-non-2-enoyl-ACP:NAD+ oxidoreductase (A-specific), EC 1.3.1.0
   NADH + H+ + 8-methyl-trans-non-2-enoyl-ACP -> NAD + 8-methyl-nonanoyl-ACP  (cytosol)
   Genes: MODMU_RS09920

209. myristoyl-lipoteichoic acid synthesis (n=24), linked, unsubstituted, EC 2.7.8.12
   24 CDPglycerol + Diglucosyl-1,2 dimyristoylglycerol <-> 24 CMP + 24 H+ + Myristoyllipoteichoic acid (n=24), linked, unsubstituted  (cytosol)
   Genes: MODMU_RS09460

210. myristoyl-lipoteichoic acid synthesis (n=24), linked, N-acetylglucosamine substituted, EC 2.7.8.-
   24 UDP-N-acetylglucosamine + Myristoyllipoteichoic acid (n=24), linked, unsubstituted <-> 24 UDP + Myristoyllipoteichoic acid (n=24), linked, N-acetyl-D-glucosamine  (cytosol)
   Genes: MODMU_RS21495

211. 1,4-alpha-glucan-branching enzyme
   Phosphate + Glycogen <-> Glucose-1-phosphate + glycogen(n-1)  (cytosol)
   Genes: MODMU_RS21315

212. CDP-glycerol:poly(glycerophosphate) glycerophosphotransferase, EC 2.7.8.12
   45 CDPglycerol + N-Acetyl-beta-D-mannosaminyl-1,4-N-acetyl-D- glucosaminyldiphosphoundecaprenol <-> 45 CMP + 45 H+ + Prenol-45n teichoic acid  (cytosol)
   Genes: MODMU_RS09460

213. acyl-CoA dehydrogenase (dodecanoyl-CoA)
   NADH + H+ + (2E)-Dodecenoyl-CoA -> NAD + Lauroyl-CoA  (cytosol)
   Genes: MODMU_RS08710 and MODMU_RS20380 and MODMU_RS22450 and MODMU_RS06835

214. rxn04133
   H2O + 5-Hydroxyisourate -> CO2 + H+ + Allantoin  (cytosol)

215. Allantoin amidohydrolase, EC 3.5.2.5
   H2O + Allantoin <-> Allantoate  (cytosol)
   Genes: MODMU_RS01010

216. palmitoyl-lipoteichoic acid synthesis (n=24), linked, unsubstituted, EC 2.7.8.12
   24 CDPglycerol + Diglucosyl-1,2 dipalmitoylglycerol <-> 24 CMP + 24 H+ + Palmitoyllipoteichoic acid (n=24), linked, unsubstituted  (cytosol)
   Genes: MODMU_RS09460

217. palmitoyl-lipoteichoic acid synthesis (n=24), linked, N-acetylglucosamine substituted, EC 2.7.8.-
   24 UDP-N-acetylglucosamine + Palmitoyllipoteichoic acid (n=24), linked, unsubstituted <-> 24 UDP + Palmitoyllipoteichoic acid (n=24), linked, N-acetyl-D-glucosamine  (cytosol)
   Genes: MODMU_RS21495

218. Acetamide amidohydrolase, EC 3.5.1.4
   H2O + Acetamide -> NH3 + Acetate  (cytosol)
   Genes: MODMU_RS25320 and MODMU_RS25310

219. trans-Octodec-2-enoyl-ACP:NAD+ oxidoreductase (A-specific), EC 1.3.1.0
   NADH + H+ + trans-Octodec-2-enoyl-ACP -> NAD + Octodecanoyl-ACP  (cytosol)
   Genes: MODMU_RS09920

220. 2-Methylpropanoyl-CoA:oxygen 2,3-oxidoreductase, EC 1.3.99.2
   O2 + 2 Isobutyryl-CoA -> 2 H2O + 2 Methacrylyl-CoA  (cytosol)
   Genes: MODMU_RS25180

221. palmitoyl-1-acylglycerol-3-phosphate O-acyltransferase, EC 2.3.1.51
   Palmitoyl-CoA + 1-hexadecanoyl-sn-glycerol 3-phosphate -> CoA + 1,2-dihexadecanoyl-sn-glycerol 3-phosphate  (cytosol)
   Genes: MODMU_RS21030 and MODMU_RS03095 and MODMU_RS12605 and MODMU_RS16770

222. 2-octaprenyl-6-methoxyphenol hydroxylase
   O2 + 2-Octaprenyl-6-methoxyphenol -> H2O + 2-Octaprenyl-6-methoxy-1,4-benzoquinone  (cytosol)

223. stearoyl-cardiolipin synthase
   2 Phosphatidylglycerol dioctadecanoyl -> Glycerol + Stearoylcardiolipin (B. subtilis)  (cytosol)

224. 2-octaprenylphenol hydroxylase
   O2 + 2 2-Octaprenylphenol -> 2 2-Octaprenyl-6-hydroxyphenol  (cytosol)

225. Adenosine 3',5'-bisphosphate 3'-phosphohydrolase, EC 3.1.3.7
   H2O + Adenosine 3-5-bisphosphate -> Phosphate + AMP  (cytosol)

226. S-Adenosyl-L-methionine hydrolase, EC 3.3.1.2
   H+ + 5-Methylthioadenosine + L-Homoserine -> H2O + S-Adenosyl-L-methionine  (cytosol)

227. Methyltransferase, EC 2.1.1.-
   S-Adenosyl-L-methionine + Tetrahydropteroyltri-L-glutamate -> S-Adenosyl-homocysteine + H+ + 5-Methyltetrahydropteroyltri-L-glutamate  (cytosol)
   Genes: MODMU_RS06030

228. peptide-methionine:thioredoxin-disulfide S-oxidoreductase, EC 1.8.4.12
   H2O + trdox + Peptide-L-methionine <-> trdrd + Peptide-L-methionine (R)-S-oxide  (cytosol)
   Genes: MODMU_RS18445

229. hydrogen peroxide reductase (thioredoxin), EC 1.11.1.-
   H2O2 + trdrd -> 2 H2O + trdox  (cytosol)
   Genes: MODMU_RS11620 and MODMU_RS23930 and MODMU_RS26465

230. 2-Acetolactate pyruvate-lyase (carboxylating), EC 2.2.1.6
   TPP + ALCTT <-> Pyruvate + 2-Hydroxyethyl-ThPP  (cytosol)
   Genes: MODMU_RS21155 and MODMU_RS21160

231. 3-deoxy-D-manno-octulosonate D-arabinose-lyase (pyruvate-forming), EC 4.1.2.23
   Pyruvate + D-Arabinose -> KDO  (cytosol)

232. (S)-2-Aceto-2-hydroxybutanoate pyruvate-lyase (carboxylating), EC 2.2.1.6
   2-Oxobutyrate + 2-Hydroxyethyl-ThPP <-> TPP + 2-Aceto-2-hydroxybutanoate  (cytosol)
   Genes: MODMU_RS21155 and MODMU_RS21160